One subsystem of KBase model GCF_000828675.1, a genome-scale metabolic model of Thermotoga profunda AZM34c06: 5 reactions and 6 genes.
The model file names no subsystems; reactions are grouped by the subsystem or pathway that their identifiers have in BiGG, VMH, KEGG or MetaCyc, so a group may be only a fragment of its pathway.

- Tartrate => H2O + Oxaloacetate in the cytosol. (R,R)-tartrate hydro-lyase (oxaloacetate-forming) (EC 4.2.1.32), encoded by TSP02S_RS06050 or TSP02S_RS06045.
- NADP + Glycolate <=> NADPH + Glyoxalate + H+ in the cytosol. Glycolate:NADP+ oxidoreductase (EC 1.1.1.26, 1.1.1.79), encoded by TSP02S_RS06445.
- NAD + Glycolate <=> NADH + Glyoxalate + H+ in the cytosol. Glycolate:NAD+ oxidoreductase (EC 1.1.1.26, 1.1.1.29, 1.1.99.14), encoded by TSP02S_RS06445.
- 4-Hydroxy-2-oxoglutarate <=> Pyruvate + Glyoxalate in the cytosol. 4-hydroxy-2-oxoglutarate glyoxylate-lyase (pyruvate-forming) (EC 4.1.3.16, 4.1.3.42), encoded by TSP02S_RS01295 and TSP02S_RS07880.
- NAD + Formate => NADH + CO2 in the cytosol. Formate:NAD+ oxidoreductase (EC 1.17.1.9, 1.2.1.2), encoded by TSP02S_RS10755.

Genes: TSP02S_RS06050, TSP02S_RS06045, TSP02S_RS06445, TSP02S_RS01295, TSP02S_RS07880, TSP02S_RS10755

Subsystem: Glyoxylate and dicarboxylate metabolism